Lahtvee2016 - Automatically generated model for S. cerevisiae - tmp36_1 (BioModels MODEL1511100025): Pyrimidine metabolism
Organism: Saccharomyces cerevisiae
21 reactions.

- dUTP + H2O => dUMP + diphosphate in the cytosol. Deoxyuridine 5'-triphosphate nucleotidohydrolase (EC 3.6.1.23), no gene assigned.
- 5,10-methylenetetrahydrofolate + dUMP => dTMP + dihydrofolate in the cytosol. Thymidylate synthase (EC 2.1.1.45), no gene assigned.
- dTMP + ATP <=> ADP + dTDP in the cytosol. Thymidylate kinase (EC 2.7.4.9), no gene assigned.
- cytosine + H2O => uracil + NH3 in the cytosol. Cytosine deaminase (EC 3.5.4.1), no gene assigned.
- uracil + 5-phospho-alpha-D-ribose 1-diphosphate => UMP + diphosphate in the cytosol. Uracil phosphoribosyltransferase (EC 2.4.2.9), no gene assigned.
- ATP + UMP <=> ADP + UDP in the cytosol. Uridylate kinase (EC 2.7.4.-), no gene assigned.
- deoxyuridine + phosphate <=> uracil + 2-deoxyribose 1-phosphate in the cytosol. Purine nucleoside phosphorylase (EC 2.4.2.1), no gene assigned.
- thymidine + phosphate <=> 2-deoxyribose 1-phosphate + thymine in the cytosol. Purine nucleoside phosphorylase (EC 2.4.2.1), no gene assigned.
- NADPH + oxidized thioredoxin => NADP(+) + reduced thioredoxin in the cytosol. Thioredoxin reductase 1 (EC 1.8.1.9), no gene assigned.
- ATP + deoxyuridine => ADP + dUMP in the cytosol. Thymidine (deoxyuridine) kinase (EC 2.7.1.21), no gene assigned.
- thymidine + ATP => dTMP + ADP in the cytosol. Thymidine (deoxyuridine) kinase (EC 2.7.1.21), no gene assigned.
- ATP + dCMP <=> ADP + dCDP in the cytosol. Cytidylate kinase (EC 2.7.4.14), no gene assigned.
- ATP + CMP <=> ADP + CDP in the cytosol. Cytidylate kinase (EC 2.7.4.14), no gene assigned.
- ATP + L-glutamine + UTP + H2O => ADP + L-glutamate + CTP + phosphate in the cytosol. CTP synthase 1 (EC 6.3.4.2), no gene assigned.
- L-aspartate + carbamoyl phosphate => N-carbamoyl-L-aspartate + phosphate in the cytosol. Aspartate carbamoyltransferase (EC 2.1.3.2), no gene assigned.
- N-carbamoyl-L-aspartate <=> (S)-dihydroorotate + H2O in the cytosol. Dihydroorotase (EC 3.5.2.3), no gene assigned.
- (S)-dihydroorotate + O2 <=> orotate + hydrogen peroxide in the cytosol. Dihydroorotate dehydrogenase (EC 1.3.3.1), no gene assigned.
- 5-phospho-alpha-D-ribose 1-diphosphate + orotate <=> orotidine 5'-phosphate + diphosphate in the cytosol. Orotate phosphoribosyltransferase 2 (EC 2.4.2.10), no gene assigned.
- orotidine 5'-phosphate => UMP + CO2 in the cytosol. Orotidine 5'-phosphate decarboxylase (EC 4.1.1.23), no gene assigned.
- ubiquinone-9 [mitochondria] + (S)-dihydroorotate [cytosol] <=> orotate [cytosol] + ubiquinol-9 [mitochondria]. Dihydroorotate dehydrogenase (EC 1.3.3.1), no gene assigned.
- ATP + UTP + NH3 => ADP + CTP + phosphate in the cytosol. CTP synthase 1 (EC 6.3.4.2), no gene assigned.